One subsystem of Fischerella-sp-NIES-3754 (paromita98/RECONSTRUCTION-OF-GENOME-SCALE-METABOLIC-MODEL), a genome-scale metabolic model of an organism or community that the file does not name: 3 reactions.

1. rxn04674, EC 2.1.1.163
   S-Adenosyl-L-methionine + Demethylphylloquinone -> H+ + S-Adenosyl-homocysteine + Vitamin K1  (cytosol)

2. S-adenosylmethione:2-demthylmenaquinole methyltransferase (menaquinone 8), EC 2.1.1.163
   S-Adenosyl-L-methionine + 2-Demethylmenaquinol 8 -> H+ + S-Adenosyl-homocysteine + Menaquinol 8  (cytosol)

3. RXN-9220, EC 2.1.1.163
   S-Adenosyl-L-methionine + 2-[(2E,6E,10E,14E,18E)-3,7,11,15,19,23-hexamethyltetracosa-2,6,10,14,18,22-hexaen-1-yl]naphthalene-1,4-diol -> H+ + S-Adenosyl-homocysteine + Menaquinol6  (cytosol)

Subsystem: menaquinol-10 biosynthesis